One subsystem of Path2Models BMID000000140922, a genome-scale metabolic model of Thermococcus sp. (strain CGMCC 1.5172 / 4557): 13 reactions and 20 genes.
The model assigns no subsystems; reactions are grouped by the KEGG pathway of their KEGG reaction, so a group may be only a fragment of its pathway. Arrows are two-way because the pipeline did not curate directions.

- D-fructofuranose 1,6-bisphosphate(4-) ⇌ D-glyceraldehyde 3-phosphate + glycerone phosphate in the intracellular. D-fructose-1,6-bisphosphate D-glyceraldehyde-3-phosphate-lyase (glycerone-phosphate-forming) (EC 4.1.2.13), encoded by fba or fbp or MetaCyc_GHEX_105_MONOMER.
- glycerone phosphate ⇌ D-glyceraldehyde 3-phosphate in the intracellular. D-glyceraldehyde-3-phosphate aldose-ketose-isomerase (EC 5.3.1.1), encoded by tpiA or MetaCyc_GHEX_1471_MONOMER.
- D-glyceraldehyde + glycerone phosphate ⇌ D-fructofuranose 1-phosphate(2-) in the intracellular. D-Fructose 1-phosphate D-glyceraldehyde-3-phosphate-lyase (EC 4.1.2.13), encoded by fba or fbp or MetaCyc_GHEX_105_MONOMER.
- (S)-lactaldehyde + glycerone phosphate ⇌ L-fuculose 1-phosphate(2-) in the intracellular. L-Fuculose-1-phosphate lactaldehyde-lyase (EC 4.1.2.17), encoded by GQS_RS07790 or MetaCyc_GHEX_1586_MONOMER.
- H2O + D-fructofuranose 1,6-bisphosphate(4-) ⇌ beta-D-fructofuranose 6-phosphate(2-) + phosphate in the intracellular. D-Fructose-1,6-bisphosphate 1-phosphohydrolase (EC 3.1.3.11), encoded by fbp or GQS_RS04080 or pfkC or MetaCyc_GHEX_1612_MONOMER or MetaCyc_GHEX_2104_MONOMER.
- H(+) + ADP + beta-D-fructofuranose 6-phosphate(2-) ⇌ beta-D-fructofuranose + ATP in the intracellular. ATP:D-fructose 6-phosphotransferase (EC 2.7.1.1, 2.7.1.4), encoded by GQS_RS09560.
- beta-D-fructofuranose 6-phosphate(2-) ⇌ D-mannopyranose 6-phosphate(2-) in the intracellular. D-mannose-6-phosphate aldose-ketose-isomerase (EC 5.3.1.8), encoded by GQS_RS04075 or MetaCyc_GHEX_828_MONOMER.
- alpha-D-mannose 1-phosphate(2-) ⇌ D-mannopyranose 6-phosphate(2-) in the intracellular. D-mannose 6-phosphate 1,6-phosphomutase (EC 5.4.2.8), encoded by glmM or MetaCyc_GHEX_826_MONOMER.
- H(+) + D-fructofuranose 1,6-bisphosphate(4-) + ADP ⇌ ATP + beta-D-fructofuranose 6-phosphate(2-) in the intracellular. ATP:D-fructose-6-phosphate 1-phosphotransferase (EC 2.7.1.11), encoded by GQS_RS04080 or fbp or pfkC.
- H(+) + D-fructofuranose 1,6-bisphosphate(4-) + phosphate ⇌ diphosphate(3-) + beta-D-fructofuranose 6-phosphate(2-) in the intracellular. diphosphate:D-fructose-6-phosphate 1-phosphotransferase (EC 2.7.1.90), encoded by GQS_RS04080 or fbp or pfkC.
- H(+) + GTP + alpha-D-mannose 1-phosphate(2-) ⇌ diphosphate(3-) + GDP-alpha-D-mannose in the intracellular. GTP:alpha-D-mannose-1-phosphate guanylyltransferase (EC 2.7.7.13), encoded by GQS_RS01635 or GQS_RS03790 or GQS_RS04075 or MetaCyc_GHEX_771_MONOMER or MetaCyc_GHEX_828_MONOMER.
- H(+) + GDP-alpha-D-mannose + phosphate ⇌ H(+) + GDP(2-) + alpha-D-mannose 1-phosphate(2-) in the intracellular. GDP:D-mannose-1-phosphate guanylyltransferase (EC 2.7.7.22), encoded by GQS_RS01635 or GQS_RS03790 or GQS_RS04075 or MetaCyc_GHEX_771_MONOMER or MetaCyc_GHEX_828_MONOMER.
- L-fuculose ⇌ L-fucose in the intracellular. L-fucose aldose-ketose-isomerase (EC 5.3.1.25, 5.3.1.3), encoded by MetaCyc_GHEX_1940_MONOMER.

Genes: fba, fbp, MetaCyc_GHEX_105_MONOMER, tpiA, MetaCyc_GHEX_1471_MONOMER, GQS_RS04080, pfkC, MetaCyc_GHEX_1612_MONOMER, MetaCyc_GHEX_2104_MONOMER, GQS_RS09560, GQS_RS04075, MetaCyc_GHEX_828_MONOMER, glmM, MetaCyc_GHEX_826_MONOMER, GQS_RS01635, GQS_RS03790, MetaCyc_GHEX_771_MONOMER, GQS_RS07790, MetaCyc_GHEX_1586_MONOMER, MetaCyc_GHEX_1940_MONOMER

Subsystem: Fructose and mannose metabolism